Pathway: Degradation of aromatic compounds - Anaplasma phagocytophilum Dog2
KEGG pathway apd01220
Organism: Anaplasma phagocytophilum Dog2 (Prokaryotes > Bacteria > Alphaproteobacteria > Anaplasma)
Genes are placed on KEGG's reference pathway by orthology. The organism may not use every step.
Class: Pathway map

## Reactions
- 3,4-Dihydroxybenzoate => 3-Carboxy-cis,cis-muconate. 3,4-Dihydroxybenzoate + Oxygen <=> 3-Carboxy-cis,cis-muconate (R01631, EC 1.13.11.3). Catalysed by protocatechuate 3,4-dioxygenase, beta subunit: YYY_01130.
- Phenol => 4-Hydroxybenzoate. 4-Hydroxybenzoate <=> Phenol + CO2 (R01238, EC 4.1.1.61). Catalysed by flavin prenyltransferase: YYY_03520.
